One subsystem of KBase model GCF_001729525.1, a genome-scale metabolic model of Brevibacterium aurantiacum: 3 reactions and 12 genes.
The model file names no subsystems; reactions are grouped by the subsystem or pathway that their identifiers have in BiGG, VMH, KEGG or MetaCyc, so a group may be only a fragment of its pathway.

1. (R,R)-Butane-2,3-diol:NAD+ oxidoreductase, EC 1.1.1.4
   NAD + BDOH ⇌ NADH + H+ + ACTN  (cytosol)
   Genes: BLSMQ_RS08635 or BLSMQ_RS06875

2. Acetoin:NAD+ oxidoreductase, EC 1.1.1.-, 1.1.1.304, 1.1.1.5
   NAD + ACTN ⇌ NADH + H+ + DTYL  (cytosol)
   Genes: BLSMQ_RS08635

3. Acetoacetate:CoA ligase (AMP-forming), EC 6.2.1.16
   ATP + CoA + Acetoacetate → PPi + AMP + H+ + Acetoacetyl-CoA  (cytosol)
   Genes: (BLSMQ_RS06975 and BLSMQ_RS09390) or (BLSMQ_RS06985 and BLSMQ_RS09390 and BLSMQ_RS02685 and BLSMQ_RS00470 and BLSMQ_RS01720 and BLSMQ_RS11405 and BLSMQ_RS06775 and BLSMQ_RS09710 and BLSMQ_RS00980)

Subsystem: Butanoate metabolism